One subsystem of AGORA2 Mycobacterium abscessus 5S 0422, a genome-scale metabolic model of Mycobacterium abscessus 5S 0422, version 2.01: 149 reactions and 97 genes (part 2 of 2).
Reactions are grouped by the subsystem they have in other AGORA2 strains.

- 3-Oxooctadecanoyl-[acyl-carrier protein] + H+ + NADPH ⇌ (R)-3-Hydroxyoctadecanoyl-[acyl-carrier protein] + NADP+ in the cytoplasm. 3-oxoacyl-[acyl-carrier-protein] reductase (n-C18:0) (EC 1.1.1.100), encoded by HK05_RS00020 or HK05_RS14790 or HK05_RS22445 or HK05_RS24265 or HK05_RS02010 or HK05_RS00875 or HK05_RS19280 or HK05_RS05120 or HK05_RS07495 or HK05_RS24895 or HK05_RS15160 or HK05_RS19730 or HK05_RS20140 or HK05_RS13540 or HK05_RS21875 or HK05_RS16495 or HK05_RS21870 or HK05_RS08955. MetaNetX MNXR27735.
- H+ + NADPH + trans-Hexadec-2-enoyl-[acyl-carrier protein] → NADP+ + Palmitoyl-ACP (n-C16:0ACP) in the cytoplasm. enoyl-[acyl-carrier-protein] reductase (NADPH) (n-C16:0) (EC 1.3.1.10), encoded by HK05_RS22885. MetaNetX MNXR74373.
- H+ + NADH + trans-octadec-2-enoyl-[acyl-carrier protein] → NAD+ + Octadecanoyl-ACP (n-C18:0ACP) in the cytoplasm. enoyl-[acyl-carrier-protein] reductase (NADH) (n-C18:0) (EC 1.3.1.9), encoded by HK05_RS13545. MetaNetX MNXR27738.
- H+ + NADPH + trans-octadec-2-enoyl-[acyl-carrier protein] → NADP+ + Octadecanoyl-ACP (n-C18:0ACP) in the cytoplasm. enoyl-[acyl-carrier-protein] reductase (NADPH) (n-C18:0) (EC 1.3.1.10), encoded by HK05_RS22885. MetaNetX MNXR27737.
- But-2-enoyl-[acyl-carrier protein] + H+ + NADH → Butyryl-ACP (n-C4:0ACP) + NAD+ in the cytoplasm. enoyl-[acyl-carrier-protein] reductase (NADH) (n-C4:0) (EC 1.3.1.9), encoded by HK05_RS13545.
- Butyryl-ACP (n-C4:0ACP) + H+ + Malonyl-[acyl-carrier protein] → 3-Oxohexanoyl-[acyl-carrier protein] + acyl carrier protein + CO2 in the cytoplasm. 3-oxoacyl-[acyl-carrier-protein] synthase (n-C6:0) (EC 2.3.1.41), encoded by (HK05_RS16100 or HK05_RS20585) and (HK05_RS16515 or HK05_RS17325 or HK05_RS16505 or HK05_RS01225). MetaNetX MNXR81385.
- 3-Oxohexanoyl-[acyl-carrier protein] + H+ + NADPH ⇌ (R)-3-Hydroxyhexanoyl-[acyl-carrier protein] + NADP+ in the cytoplasm. 3-oxoacyl-[acyl-carrier-protein] reductase (n-C6:0) (EC 1.1.1.100), encoded by HK05_RS14790 or HK05_RS00020 or HK05_RS00875 or HK05_RS02010 or HK05_RS07495 or HK05_RS24895 or HK05_RS05120 or HK05_RS19280 or HK05_RS24265 or HK05_RS22445 or HK05_RS20140 or HK05_RS19730 or HK05_RS15160 or HK05_RS21870 or HK05_RS16495 or HK05_RS08955 or HK05_RS13540 or HK05_RS21875. MetaNetX MNXR68190.
- But-2-enoyl-[acyl-carrier protein] + H+ + NADPH → Butyryl-ACP (n-C4:0ACP) + NADP+ in the cytoplasm. enoyl-[acyl-carrier-protein] reductase (NADPH) (n-C4:0) (EC 1.3.1.10), encoded by HK05_RS22885. MetaNetX MNXR1844.
- 4-methyl-trans-pent-2-enoyl-ACP + H+ + NADPH → 4-methyl-pentanoyl-ACP + NADP+ in the cytoplasm. 4mtpent2eACP[c][e]:nad[c]P+ oxidoreductase (A-specific) (EC 1.3.1.10), encoded by HK05_RS22885. MetaNetX MNXR27686.
- 4-methyl-pentanoyl-ACP + H+ + Malonyl-[acyl-carrier protein] → 6-methyl-3-oxo-heptanoyl-ACP + acyl carrier protein + CO2 in the cytoplasm. 4-methyl-pentanoyl-ACPmalonyl-[acyl-carrier-protein] C-acyltransferase (decarboxylating) (EC 2.3.1.41), encoded by (HK05_RS17325 or HK05_RS16515 or HK05_RS01225 or HK05_RS16505) and (HK05_RS16100 or HK05_RS20585). MetaNetX MNXR47569.
- 6-methyl-3-oxo-heptanoyl-ACP + H+ + NADPH ⇌ 6-methyl-3-hydroxy-heptanoyl-ACP + NADP+ in the cytoplasm. 6-methyl-3-oxo-heptanoyl-ACPNADP+ oxidoreductase (EC 1.1.1.100), encoded by HK05_RS15160 or HK05_RS19730 or HK05_RS20140 or HK05_RS13540 or HK05_RS21875 or HK05_RS16495 or HK05_RS21870 or HK05_RS08955 or HK05_RS00020 or HK05_RS14790 or HK05_RS22445 or HK05_RS24265 or HK05_RS02010 or HK05_RS00875 or HK05_RS19280 or HK05_RS05120 or HK05_RS07495 or HK05_RS24895. MetaNetX MNXR27688.
- 4-methyl-trans-pent-2-enoyl-ACP + H+ + NADH → 4-methyl-pentanoyl-ACP + NAD+ in the cytoplasm. 4-methyl-trans-pent-2-enoyl-ACPNAD+ oxidoreductase (A-specific) (EC 1.3.1.9), encoded by HK05_RS13545. MetaNetX MNXR27719.
- H+ + NADH + trans-Hex-2-enoyl-[acyl-carrier protein] → Hexanoyl-ACP (n-C6:0ACP) + NAD+ in the cytoplasm. enoyl-[acyl-carrier-protein] reductase (NADH) (n-C6:0) (EC 1.3.1.9), encoded by HK05_RS13545. MetaNetX MNXR68780.
- H+ + Hexanoyl-ACP (n-C6:0ACP) + Malonyl-[acyl-carrier protein] → 3-Oxooctanoyl-[acyl-carrier protein] + acyl carrier protein + CO2 in the cytoplasm. 3-oxoacyl-[acyl-carrier-protein] synthase (n-C8:0) (EC 2.3.1.41), encoded by (HK05_RS20585 or HK05_RS16100) and (HK05_RS16505 or HK05_RS01225 or HK05_RS16515 or HK05_RS17325). MetaNetX MNXR81386.
- 3-Oxooctanoyl-[acyl-carrier protein] + H+ + NADPH ⇌ (R)-3-Hydroxyoctanoyl-[acyl-carrier protein] + NADP+ in the cytoplasm. 3-oxoacyl-[acyl-carrier-protein] reductase (n-C8:0) (EC 1.1.1.100), encoded by HK05_RS14790 or HK05_RS00020 or HK05_RS00875 or HK05_RS02010 or HK05_RS07495 or HK05_RS24895 or HK05_RS05120 or HK05_RS19280 or HK05_RS24265 or HK05_RS22445 or HK05_RS20140 or HK05_RS19730 or HK05_RS15160 or HK05_RS21870 or HK05_RS16495 or HK05_RS08955 or HK05_RS13540 or HK05_RS21875. MetaNetX MNXR68191.
- H+ + NADPH + trans-Hex-2-enoyl-[acyl-carrier protein] → Hexanoyl-ACP (n-C6:0ACP) + NADP+ in the cytoplasm. enoyl-[acyl-carrier-protein] reductase (NADPH) (n-C6:0) (EC 1.3.1.10), encoded by HK05_RS22885. MetaNetX MNXR68781.
- 6-methyl-trans-hept-2-enoyl-ACP + H+ + NADPH → 6-methyl-heptanoyl-ACP + NADP+ in the cytoplasm. 6mthept2eACP[c][e]:nad[c]P+ oxidoreductase (A-specific) (EC 1.3.1.10), encoded by HK05_RS22885. MetaNetX MNXR27690.
- 6-methyl-heptanoyl-ACP + H+ + Malonyl-[acyl-carrier protein] → 8-methyl-3-oxo-nonanoyl-ACP + acyl carrier protein + CO2 in the cytoplasm. 6-methyl-heptanoyl-ACPmalonyl-[acyl-carrier-protein] C-acyltransferase (decarboxylating) (EC 2.3.1.41), encoded by (HK05_RS16100 or HK05_RS20585) and (HK05_RS17325 or HK05_RS16515 or HK05_RS16505 or HK05_RS01225). MetaNetX MNXR47570.
- 8-methyl-3-oxo-nonanoyl-ACP + H+ + NADPH ⇌ 8-methyl-3-hydroxy-nonanoyl-ACP + NADP+ in the cytoplasm. 8-methyl-3-oxo-nonanoyl-ACPNADP+ oxidoreductase (EC 1.1.1.100), encoded by HK05_RS15160 or HK05_RS19730 or HK05_RS20140 or HK05_RS13540 or HK05_RS21875 or HK05_RS16495 or HK05_RS21870 or HK05_RS08955 or HK05_RS00020 or HK05_RS14790 or HK05_RS22445 or HK05_RS24265 or HK05_RS02010 or HK05_RS00875 or HK05_RS05120 or HK05_RS19280 or HK05_RS07495 or HK05_RS24895. MetaNetX MNXR27692.
- 6-methyl-trans-hept-2-enoyl-ACP + H+ + NADH → 6-methyl-heptanoyl-ACP + NAD+ in the cytoplasm. 6-methyl-trans-hept-2-enoyl-ACPNAD+ oxidoreductase (A-specific) (EC 1.3.1.9), encoded by HK05_RS13545. MetaNetX MNXR27720.
- H+ + NADH + trans-Oct-2-enoyl-[acyl-carrier protein] → NAD+ + Octanoyl-ACP (n-C8:0ACP) in the cytoplasm. enoyl-[acyl-carrier-protein] reductase (NADH) (n-C8:0) (EC 1.3.1.9), encoded by HK05_RS13545. MetaNetX MNXR68782.
- H+ + Malonyl-[acyl-carrier protein] + Octanoyl-ACP (n-C8:0ACP) → 3-Oxodecanoyl-[acyl-carrier protein] + acyl carrier protein + CO2 in the cytoplasm. 3-oxoacyl-[acyl-carrier-protein] synthase (n-C10:0) (EC 2.3.1.41), encoded by (HK05_RS16100 or HK05_RS20585) and (HK05_RS16515 or HK05_RS17325 or HK05_RS01225 or HK05_RS16505). MetaNetX MNXR81380.
- 3-Oxodecanoyl-[acyl-carrier protein] + H+ + NADPH ⇌ (R)-3-Hydroxydecanoyl-[acyl-carrier protein] + NADP+ in the cytoplasm. 3-oxoacyl-[acyl-carrier-protein] reductase (n-C10:0) (EC 1.1.1.100), encoded by HK05_RS22445 or HK05_RS24265 or HK05_RS02010 or HK05_RS00875 or HK05_RS05120 or HK05_RS19280 or HK05_RS24895 or HK05_RS07495 or HK05_RS00020 or HK05_RS14790 or HK05_RS13540 or HK05_RS21875 or HK05_RS16495 or HK05_RS21870 or HK05_RS08955 or HK05_RS15160 or HK05_RS19730 or HK05_RS20140. MetaNetX MNXR68183.
- H+ + NADPH + trans-Oct-2-enoyl-[acyl-carrier protein] → NADP+ + Octanoyl-ACP (n-C8:0ACP) in the cytoplasm. enoyl-[acyl-carrier-protein] reductase (NADPH) (n-C8:0) (EC 1.3.1.10), encoded by HK05_RS22885. MetaNetX MNXR68783.
- 8-methyl-trans-non-2-enoyl-ACP + H+ + NADPH → 8-methyl-nonanoyl-ACP + NADP+ in the cytoplasm. 8mtnon2eACP[c][e]:nad[c]P+ oxidoreductase (A-specific) (EC 1.3.1.10), encoded by HK05_RS22885. MetaNetX MNXR27694.
- 8-methyl-nonanoyl-ACP + H+ + Malonyl-[acyl-carrier protein] → 10-methyl-3-oxo-undecanoyl-ACP + acyl carrier protein + CO2 in the cytoplasm. 8-methyl-nonanoyl-ACPmalonyl-[acyl-carrier-protein] C-acyltransferase (decarboxylating) (EC 2.3.1.41), encoded by (HK05_RS16100 or HK05_RS20585) and (HK05_RS16515 or HK05_RS17325 or HK05_RS01225 or HK05_RS16505). MetaNetX MNXR47571.
- 10-methyl-3-oxo-undecanoyl-ACP + H+ + NADPH ⇌ 10-methyl-3-hydroxy-undecanoyl-ACP + NADP+ in the cytoplasm. 10-methyl-3-oxo-undecanoyl-ACPNADP+ oxidoreductase (EC 1.1.1.100), encoded by HK05_RS13540 or HK05_RS21875 or HK05_RS16495 or HK05_RS21870 or HK05_RS08955 or HK05_RS15160 or HK05_RS19730 or HK05_RS20140 or HK05_RS22445 or HK05_RS24265 or HK05_RS02010 or HK05_RS00875 or HK05_RS05120 or HK05_RS19280 or HK05_RS07495 or HK05_RS24895 or HK05_RS00020 or HK05_RS14790. MetaNetX MNXR27696.
- 8-methyl-trans-non-2-enoyl-ACP + H+ + NADH → 8-methyl-nonanoyl-ACP + NAD+ in the cytoplasm. 8-methyl-trans-non-2-enoyl-ACPNAD+ oxidoreductase (A-specific) (EC 1.3.1.9), encoded by HK05_RS13545. MetaNetX MNXR27721.
- 2-Methylprop-2-enoyl-CoA + H2O → (S)-3-Hydroxyisobutyryl-CoA in the cytoplasm. 3-hydroxyacyl-CoA dehydratase (3-hydroxyisobutyryl-CoA) (EC 4.2.1.17), encoded by HK05_RS20310 or HK05_RS18830 or HK05_RS08710 or HK05_RS15340 or HK05_RS03240 or HK05_RS21855 or HK05_RS22410 or HK05_RS21860 or HK05_RS08190 or HK05_RS02070 or HK05_RS21865 or HK05_RS22865 or HK05_RS07720 or HK05_RS22310 or HK05_RS21810 or HK05_RS05055 or HK05_RS22855 or HK05_RS01415 or HK05_RS13470 or HK05_RS05045 or HK05_RS10150 or HK05_RS07875 or HK05_RS01325. MetaNetX MNXR32870.
- 2-methylcrotonoyl-CoA(4-) + H2O ⇌ (2S,3S)-3-hydroxy-2-methylbutanoyl-CoA(4-) in the cytoplasm. 2-Methylprop-2-enoyl-CoA (2-Methylbut-2-enoyl-CoA) (EC 4.2.1.17), encoded by HK05_RS05055 or HK05_RS22855 or HK05_RS01415 or HK05_RS21810 or HK05_RS07875 or HK05_RS01325 or HK05_RS13470 or HK05_RS05045 or HK05_RS10150 or HK05_RS15340 or HK05_RS03240 or HK05_RS22410 or HK05_RS21855 or HK05_RS18830 or HK05_RS08710 or HK05_RS22310 or HK05_RS08190 or HK05_RS21860 or HK05_RS02070 or HK05_RS22865 or HK05_RS21865 or HK05_RS07720 or HK05_RS22775. MetaNetX MNXR1873.
- (2S,3S)-3-hydroxy-2-methylbutanoyl-CoA(4-) + NAD+ ⇌ 2-methylacetoacetyl-CoA(4-) + H+ + NADH in the cytoplasm. 3-hydroxyacyl-CoA dehydrogenase (2-Methylacetoacetyl-CoA) (EC 1.1.1.35), encoded by (HK05_RS03570 or HK05_RS22775 or HK05_RS23110 or HK05_RS23100) and HK05_RS22775. MetaNetX MNXR2909.
- ATP + CoA + tetradecanoate (n-C14:0) → AMP + Diphosphate + Tetradecanoyl-CoA (n-C14:0CoA) in the cytoplasm. Fatty-Acid- Coenzyme A Ligase (Tetradecanoate) (EC 6.2.1.3), encoded by HK05_RS14155 or HK05_RS0125930 or HK05_RS27715 or HK05_RS02320 or HK05_RS23915 or HK05_RS03245 or HK05_RS19555 or HK05_RS20690 or HK05_RS20590 or HK05_RS06375 or HK05_RS01130 or HK05_RS12910 or HK05_RS19605 or HK05_RS07795 or HK05_RS16745 or HK05_RS06750 or HK05_RS01420 or HK05_RS06195 or HK05_RS10920 or HK05_RS10915 or HK05_RS23585 or HK05_RS17770 or HK05_RS03260 or HK05_RS21830 or HK05_RS08035 or HK05_RS07450 or HK05_RS21785 or HK05_RS20425 or HK05_RS21825 or HK05_RS0126645 or HK05_RS27710 or HK05_RS18850 or HK05_RS01955 or HK05_RS22530 or HK05_RS02300 or HK05_RS17080 or HK05_RS01470 or HK05_RS17385.
- ATP + CoA + Hexadecanoate (n-C16:0) → AMP + Palmitoyl-CoA (n-C16:0CoA) + Diphosphate in the cytoplasm. C160 Fatty Acid Activation (EC 6.2.1.3), encoded by HK05_RS16745 or HK05_RS01420 or HK05_RS06195 or HK05_RS06750 or HK05_RS12910 or HK05_RS07795 or HK05_RS19605 or HK05_RS20590 or HK05_RS19555 or HK05_RS03245 or HK05_RS20690 or HK05_RS06375 or HK05_RS01130 or HK05_RS14155 or HK05_RS02320 or HK05_RS23915 or HK05_RS27715 or HK05_RS0125930 or HK05_RS22530 or HK05_RS18850 or HK05_RS01955 or HK05_RS01470 or HK05_RS17080 or HK05_RS17385 or HK05_RS02300 or HK05_RS27710 or HK05_RS0126645 or HK05_RS21825 or HK05_RS20425 or HK05_RS08035 or HK05_RS21830 or HK05_RS03260 or HK05_RS07450 or HK05_RS21785 or HK05_RS17770 or HK05_RS10920 or HK05_RS23585 or HK05_RS10915.
- ATP + CoA + Hexadecenoate (n-C16:1) ⇌ AMP + Hexadecenoyl-CoA (n-C16:1CoA) + Diphosphate in the cytoplasm. Fatty-Acid- Coenzyme A Ligase (Hexadecenoate), encoded by HK05_RS16745 or HK05_RS01420 or HK05_RS06195 or HK05_RS06750 or HK05_RS12910 or HK05_RS07795 or HK05_RS19605 or HK05_RS20590 or HK05_RS03245 or HK05_RS20690 or HK05_RS19555 or HK05_RS06375 or HK05_RS01130 or HK05_RS14155 or HK05_RS23915 or HK05_RS02320 or HK05_RS0125930 or HK05_RS27715 or HK05_RS22530 or HK05_RS01955 or HK05_RS18850 or HK05_RS17080 or HK05_RS01470 or HK05_RS17385 or HK05_RS02300 or HK05_RS27710 or HK05_RS0126645 or HK05_RS21825 or HK05_RS20425 or HK05_RS08035 or HK05_RS21830 or HK05_RS03260 or HK05_RS07450 or HK05_RS21785 or HK05_RS17770 or HK05_RS23585 or HK05_RS10920 or HK05_RS10915. MetaNetX MNXR99156.
- ATP + CoA + octadecanoate (n-C18:0) → AMP + Diphosphate + Stearoyl-CoA (n-C18:0CoA) in the cytoplasm. C180 Fatty Acid Activation (EC 6.2.1.3), encoded by HK05_RS18850 or HK05_RS01955 or HK05_RS22530 or HK05_RS02300 or HK05_RS01470 or HK05_RS17080 or HK05_RS17385 or HK05_RS20425 or HK05_RS0126645 or HK05_RS21825 or HK05_RS27710 or HK05_RS03260 or HK05_RS08035 or HK05_RS21830 or HK05_RS07450 or HK05_RS21785 or HK05_RS10915 or HK05_RS10920 or HK05_RS23585 or HK05_RS17770 or HK05_RS16745 or HK05_RS06750 or HK05_RS06195 or HK05_RS01420 or HK05_RS12910 or HK05_RS19605 or HK05_RS07795 or HK05_RS03245 or HK05_RS20690 or HK05_RS19555 or HK05_RS20590 or HK05_RS06375 or HK05_RS01130 or HK05_RS14155 or HK05_RS0125930 or HK05_RS27715 or HK05_RS02320 or HK05_RS23915.
- ATP + CoA + octadecenoate (n-C18:1) → AMP + Octadecenoyl-CoA (n-C18:1CoA) + Diphosphate in the cytoplasm. C181 Fatty Acid Activation (EC 6.2.1.3), encoded by HK05_RS06750 or HK05_RS06195 or HK05_RS01420 or HK05_RS16745 or HK05_RS19605 or HK05_RS07795 or HK05_RS12910 or HK05_RS06375 or HK05_RS01130 or HK05_RS03245 or HK05_RS20690 or HK05_RS19555 or HK05_RS20590 or HK05_RS0125930 or HK05_RS27715 or HK05_RS23915 or HK05_RS02320 or HK05_RS14155 or HK05_RS02300 or HK05_RS17385 or HK05_RS01470 or HK05_RS17080 or HK05_RS18850 or HK05_RS01955 or HK05_RS22530 or HK05_RS20425 or HK05_RS0126645 or HK05_RS21825 or HK05_RS27710 or HK05_RS07450 or HK05_RS21785 or HK05_RS03260 or HK05_RS08035 or HK05_RS21830 or HK05_RS23585 or HK05_RS10920 or HK05_RS10915 or HK05_RS17770.
- ATP + CoA + Fatty acid (Anteiso-C15:0) ⇌ fa4coa,Anteiso-C15:0 CoA Anteisopentadecanoyl-CoA + AMP + Diphosphate in the cytoplasm. fatty-acid--CoA ligase (ANTEISO15) (EC 6.2.1.3), encoded by HK05_RS16745 or HK05_RS06750 or HK05_RS06195 or HK05_RS01420 or HK05_RS12910 or HK05_RS19605 or HK05_RS07795 or HK05_RS20690 or HK05_RS03245 or HK05_RS19555 or HK05_RS20590 or HK05_RS06375 or HK05_RS01130 or HK05_RS14155 or HK05_RS27715 or HK05_RS0125930 or HK05_RS23915 or HK05_RS02320 or HK05_RS01955 or HK05_RS18850 or HK05_RS22530 or HK05_RS02300 or HK05_RS01470 or HK05_RS17385 or HK05_RS17080 or HK05_RS20425 or HK05_RS21825 or HK05_RS0126645 or HK05_RS27710 or HK05_RS03260 or HK05_RS21830 or HK05_RS08035 or HK05_RS21785 or HK05_RS07450 or HK05_RS10915 or HK05_RS10920 or HK05_RS23585 or HK05_RS17770. MetaNetX MNXR27602.
- ATP + CoA + Fatty acid (Anteiso-C17:0) ⇌ fa12coa,Anteiso-C17:0 CoA Anteisoheptadecanoyl-CoA + AMP + Diphosphate in the cytoplasm. fatty-acid--CoA ligase (ANTEISO17) (EC 6.2.1.3), encoded by HK05_RS08035 or HK05_RS21830 or HK05_RS03260 or HK05_RS07450 or HK05_RS21785 or HK05_RS17770 or HK05_RS23585 or HK05_RS10920 or HK05_RS10915 or HK05_RS22530 or HK05_RS01955 or HK05_RS18850 or HK05_RS01470 or HK05_RS17385 or HK05_RS17080 or HK05_RS02300 or HK05_RS27710 or HK05_RS0126645 or HK05_RS21825 or HK05_RS20425 or HK05_RS20590 or HK05_RS03245 or HK05_RS20690 or HK05_RS19555 or HK05_RS06375 or HK05_RS01130 or HK05_RS14155 or HK05_RS02320 or HK05_RS23915 or HK05_RS27715 or HK05_RS0125930 or HK05_RS16745 or HK05_RS06195 or HK05_RS01420 or HK05_RS06750 or HK05_RS12910 or HK05_RS07795 or HK05_RS19605. MetaNetX MNXR27605.
- ATP + CoA + Fatty acid (Iso-C14:0) ⇌ AMP + fa1coa,Iso-C14:0 CoA Isotetradecanoyl-CoA + Diphosphate in the cytoplasm. fatty-acid--CoA ligase (ISO14) (EC 6.2.1.3), encoded by HK05_RS14155 or HK05_RS0125930 or HK05_RS27715 or HK05_RS02320 or HK05_RS23915 or HK05_RS19555 or HK05_RS03245 or HK05_RS20690 or HK05_RS20590 or HK05_RS06375 or HK05_RS01130 or HK05_RS12910 or HK05_RS19605 or HK05_RS07795 or HK05_RS16745 or HK05_RS06750 or HK05_RS01420 or HK05_RS06195 or HK05_RS17770 or HK05_RS10915 or HK05_RS23585 or HK05_RS10920 or HK05_RS03260 or HK05_RS21830 or HK05_RS08035 or HK05_RS21785 or HK05_RS07450 or HK05_RS20425 or HK05_RS27710 or HK05_RS0126645 or HK05_RS21825 or HK05_RS18850 or HK05_RS01955 or HK05_RS22530 or HK05_RS02300 or HK05_RS01470 or HK05_RS17080 or HK05_RS17385. MetaNetX MNXR27601.
- ATP + CoA + Fatty acid (Iso-C15:0) ⇌ AMP + fa3coa,Iso-C15:0 CoA Isopentadecanoyl-CoA + Diphosphate in the cytoplasm. fatty-acid--CoA ligase (ISO15) (EC 6.2.1.3), encoded by HK05_RS02300 or HK05_RS01470 or HK05_RS17385 or HK05_RS17080 or HK05_RS01955 or HK05_RS18850 or HK05_RS22530 or HK05_RS20425 or HK05_RS27710 or HK05_RS21825 or HK05_RS0126645 or HK05_RS21785 or HK05_RS07450 or HK05_RS03260 or HK05_RS08035 or HK05_RS21830 or HK05_RS17770 or HK05_RS23585 or HK05_RS10920 or HK05_RS10915 or HK05_RS06750 or HK05_RS06195 or HK05_RS01420 or HK05_RS16745 or HK05_RS19605 or HK05_RS07795 or HK05_RS12910 or HK05_RS01130 or HK05_RS06375 or HK05_RS03245 or HK05_RS19555 or HK05_RS20690 or HK05_RS20590 or HK05_RS0125930 or HK05_RS27715 or HK05_RS23915 or HK05_RS02320 or HK05_RS14155. MetaNetX MNXR27603.
- ATP + CoA + Fatty acid (iso-C16:0) ⇌ AMP + fa6coa,Iso-C16:0 CoA Isohexadecanoyl-CoA + Diphosphate in the cytoplasm. fatty-acid--CoA ligase (ISO16) (EC 6.2.1.3), encoded by HK05_RS21785 or HK05_RS07450 or HK05_RS03260 or HK05_RS21830 or HK05_RS08035 or HK05_RS17770 or HK05_RS23585 or HK05_RS10920 or HK05_RS10915 or HK05_RS02300 or HK05_RS17080 or HK05_RS01470 or HK05_RS17385 or HK05_RS01955 or HK05_RS18850 or HK05_RS22530 or HK05_RS20425 or HK05_RS27710 or HK05_RS0126645 or HK05_RS21825 or HK05_RS06375 or HK05_RS01130 or HK05_RS03245 or HK05_RS19555 or HK05_RS20690 or HK05_RS20590 or HK05_RS0125930 or HK05_RS27715 or HK05_RS23915 or HK05_RS02320 or HK05_RS14155 or HK05_RS06750 or HK05_RS01420 or HK05_RS06195 or HK05_RS16745 or HK05_RS19605 or HK05_RS07795 or HK05_RS12910. MetaNetX MNXR27604.
- ATP + CoA + Fatty acid (Iso-C17:0) ⇌ AMP + fa11coa, Iso-C17:0 CoA Isoheptadecanoyl-CoA + Diphosphate in the cytoplasm. fatty-acid--CoA ligase (ISO17) (EC 6.2.1.3), encoded by HK05_RS21825 or HK05_RS0126645 or HK05_RS27710 or HK05_RS20425 or HK05_RS22530 or HK05_RS18850 or HK05_RS01955 or HK05_RS17385 or HK05_RS01470 or HK05_RS17080 or HK05_RS02300 or HK05_RS10915 or HK05_RS23585 or HK05_RS10920 or HK05_RS17770 or HK05_RS21830 or HK05_RS08035 or HK05_RS03260 or HK05_RS21785 or HK05_RS07450 or HK05_RS12910 or HK05_RS07795 or HK05_RS19605 or HK05_RS16745 or HK05_RS06195 or HK05_RS01420 or HK05_RS06750 or HK05_RS14155 or HK05_RS23915 or HK05_RS02320 or HK05_RS0125930 or HK05_RS27715 or HK05_RS20590 or HK05_RS20690 or HK05_RS03245 or HK05_RS19555 or HK05_RS06375 or HK05_RS01130. MetaNetX MNXR27606.
- Acetoacetyl-CoA + H+ + NADH ⇌ (S)-3-hydroxybutanoyl-CoA(4-) + NAD+ in the cytoplasm. 3-hydroxyacyl-CoA dehydrogenase (acetoacetyl-CoA) (EC 1.1.1.35), encoded by HK05_RS22775 and (HK05_RS23100 or HK05_RS22775 or HK05_RS03570 or HK05_RS23110). MetaNetX MNXR2899.
- (S)-3-hydroxybutanoyl-CoA(4-) ⇌ crotonoyl-CoA(4-) + H2O in the cytoplasm. 3-hydroxyacyl-CoA dehydratase (3-hydroxybutanoyl-CoA) (EC 4.2.1.17), encoded by HK05_RS22310 or HK05_RS21860 or HK05_RS08190 or HK05_RS22865 or HK05_RS02070 or HK05_RS21865 or HK05_RS07720 or HK05_RS21855 or HK05_RS03240 or HK05_RS22410 or HK05_RS15340 or HK05_RS08710 or HK05_RS18830 or HK05_RS07875 or HK05_RS01325 or HK05_RS10150 or HK05_RS13470 or HK05_RS05045 or HK05_RS01415 or HK05_RS05055 or HK05_RS22855 or HK05_RS21810. MetaNetX MNXR1863.
- 3-Oxohexanoyl-CoA + H+ + NADH ⇌ (S)-3-Hydroxyhexanoyl-CoA + NAD+ in the cytoplasm. 3-hydroxyacyl-CoA dehydrogenase (3-oxohexanoyl-CoA) (EC 1.1.1.35), encoded by HK05_RS22775 and (HK05_RS23100 or HK05_RS03570 or HK05_RS22775 or HK05_RS23110). MetaNetX MNXR2901.
- 3-Oxooctanoyl-CoA + H+ + NADH ⇌ (S)-3-Hydroxyoctanoyl-CoA + NAD+ in the cytoplasm. 3-hydroxyacyl-CoA dehydrogenase (3-oxooctanoyl-CoA) (EC 1.1.1.35), encoded by (HK05_RS23100 or HK05_RS23110 or HK05_RS03570 or HK05_RS22775) and HK05_RS22775. MetaNetX MNXR2902.
- (S)-3-Hydroxyoctanoyl-CoA ⇌ H2O + trans-Oct-2-enoyl-CoA in the cytoplasm. 3-hydroxyacyl-CoA dehydratase (3-hydroxyoctanoyl-CoA) (EC 4.2.1.17), encoded by HK05_RS21810 or HK05_RS01415 or HK05_RS05055 or HK05_RS22855 or HK05_RS10150 or HK05_RS05045 or HK05_RS13470 or HK05_RS07875 or HK05_RS01325 or HK05_RS18830 or HK05_RS08710 or HK05_RS22410 or HK05_RS03240 or HK05_RS21855 or HK05_RS15340 or HK05_RS21860 or HK05_RS08190 or HK05_RS02070 or HK05_RS21865 or HK05_RS22865 or HK05_RS07720 or HK05_RS22310. MetaNetX MNXR1867.
- H+ + NADH + trans-Oct-2-enoyl-CoA → NAD+ + Octanoyl-CoA (n-C8:0CoA) in the cytoplasm. acyl-CoA dehydrogenase (octanoyl-CoA), reversed (EC 1.3.8.7, 1.3.8.8), encoded by HK05_RS06770 or HK05_RS02340 or HK05_RS21040 or HK05_RS21735 or HK05_RS23925 or HK05_RS03265. MetaNetX MNXR415.
- 3-Oxodecanoyl-CoA + H+ + NADH ⇌ (S)-3-Hydroxydecanoyl-CoA + NAD+ in the cytoplasm. 3-hydroxyacyl-CoA dehydrogenase (3-oxodecanoyl-CoA) (EC 1.1.1.35), encoded by (HK05_RS23100 or HK05_RS22775 or HK05_RS03570 or HK05_RS23110) and HK05_RS22775. MetaNetX MNXR2903.
- (S)-3-Hydroxydecanoyl-CoA ⇌ trans-Dec-2-enoyl-CoA + H2O in the cytoplasm. 3-hydroxyacyl-CoA dehydratase (3-hydroxydecanoyl-CoA) (EC 4.2.1.17), encoded by HK05_RS21810 or HK05_RS22855 or HK05_RS05055 or HK05_RS01415 or HK05_RS13470 or HK05_RS05045 or HK05_RS10150 or HK05_RS07875 or HK05_RS01325 or HK05_RS08710 or HK05_RS18830 or HK05_RS15340 or HK05_RS03240 or HK05_RS22410 or HK05_RS21855 or HK05_RS08190 or HK05_RS21860 or HK05_RS22865 or HK05_RS02070 or HK05_RS21865 or HK05_RS07720 or HK05_RS22310. MetaNetX MNXR1868.
- trans-Dec-2-enoyl-CoA + H+ + NADH → Decanoyl-CoA (n-C10:0CoA) + NAD+ in the cytoplasm. acyl-CoA dehydrogenase (decanoyl-CoA), reversed (EC 1.3.8.7, 1.3.8.8), encoded by HK05_RS06770 or HK05_RS02340 or HK05_RS21040 or HK05_RS03265 or HK05_RS23925 or HK05_RS21735. MetaNetX MNXR417.
- 3-Oxododecanoyl-CoA + H+ + NADH ⇌ (S)-3-Hydroxydodecanoyl-CoA + NAD+ in the cytoplasm. 3-hydroxyacyl-CoA dehydrogenase (3-oxododecanoyl-CoA) (EC 1.1.1.35), encoded by HK05_RS22775 and (HK05_RS23110 or HK05_RS22775 or HK05_RS03570 or HK05_RS23100). MetaNetX MNXR2904.
- (S)-3-Hydroxydodecanoyl-CoA ⇌ trans-Dodec-2-enoyl-CoA + H2O in the cytoplasm. 3-hydroxyacyl-CoA dehydratase (3-hydroxydodecanoyl-CoA) (EC 4.2.1.17), encoded by HK05_RS22410 or HK05_RS03240 or HK05_RS21855 or HK05_RS15340 or HK05_RS18830 or HK05_RS08710 or HK05_RS22310 or HK05_RS08190 or HK05_RS21860 or HK05_RS07720 or HK05_RS02070 or HK05_RS22865 or HK05_RS21865 or HK05_RS01415 or HK05_RS22855 or HK05_RS05055 or HK05_RS21810 or HK05_RS07875 or HK05_RS01325 or HK05_RS10150 or HK05_RS13470 or HK05_RS05045. MetaNetX MNXR1869.
- trans-Dodec-2-enoyl-CoA + H+ + NADH → Dodecanoyl-CoA (n-C12:0CoA) + NAD+ in the cytoplasm. acyl-CoA dehydrogenase (dodecanoyl-CoA), reversed (EC 1.3.8.7, 1.3.8.8), encoded by HK05_RS06770 or HK05_RS21735 or HK05_RS23925 or HK05_RS03265 or HK05_RS02340 or HK05_RS21040. MetaNetX MNXR419.
- 3-Oxotetradecanoyl-CoA + H+ + NADH ⇌ (S)-3-Hydroxytetradecanoyl-CoA + NAD+ in the cytoplasm. 3-hydroxyacyl-CoA dehydrogenase (3-oxotetradecanoyl-CoA) (EC 1.1.1.35), encoded by HK05_RS22775 and (HK05_RS23100 or HK05_RS22775 or HK05_RS03570 or HK05_RS23110). MetaNetX MNXR2905.
- (S)-3-Hydroxytetradecanoyl-CoA ⇌ H2O + trans-Tetradec-2-enoyl-CoA in the cytoplasm. 3-hydroxyacyl-CoA dehydratase (3-hydroxytetradecanoyl-CoA) (EC 4.2.1.17), encoded by HK05_RS01415 or HK05_RS22855 or HK05_RS05055 or HK05_RS21810 or HK05_RS01325 or HK05_RS07875 or HK05_RS10150 or HK05_RS13470 or HK05_RS05045 or HK05_RS03240 or HK05_RS21855 or HK05_RS22410 or HK05_RS15340 or HK05_RS08710 or HK05_RS18830 or HK05_RS22310 or HK05_RS02070 or HK05_RS07720 or HK05_RS21865 or HK05_RS22865 or HK05_RS08190 or HK05_RS21860. MetaNetX MNXR1870.
- H+ + NADH + trans-Tetradec-2-enoyl-CoA → NAD+ + Tetradecanoyl-CoA (n-C14:0CoA) in the cytoplasm. acyl-CoA dehydrogenase (tetradecanoyl-CoA), reversed (EC 1.3.8.7, 1.3.8.8), encoded by HK05_RS06770 or HK05_RS02340 or HK05_RS21040 or HK05_RS03265 or HK05_RS21735 or HK05_RS23925. MetaNetX MNXR421.
- 3-oxopalmitoyl-CoA(4-) + H+ + NADH ⇌ (S)-3-Hydroxyhexadecanoyl-CoA + NAD+ in the cytoplasm. 3-hydroxyacyl-CoA dehydrogenase (3-oxohexadecanoyl-CoA) (EC 1.1.1.35), encoded by (HK05_RS23100 or HK05_RS23110 or HK05_RS22775 or HK05_RS03570) and HK05_RS22775. MetaNetX MNXR2906.
- (S)-3-Hydroxyhexadecanoyl-CoA ⇌ H2O + trans-Hexadec-2-enoyl-CoA in the cytoplasm. 3-hydroxyacyl-CoA dehydratase (3-hydroxyhexadecanoyl-CoA) (EC 4.2.1.17), encoded by HK05_RS18830 or HK05_RS08710 or HK05_RS03240 or HK05_RS22410 or HK05_RS21855 or HK05_RS15340 or HK05_RS02070 or HK05_RS07720 or HK05_RS21865 or HK05_RS22865 or HK05_RS08190 or HK05_RS21860 or HK05_RS22310 or HK05_RS21810 or HK05_RS01415 or HK05_RS22855 or HK05_RS05055 or HK05_RS10150 or HK05_RS13470 or HK05_RS05045 or HK05_RS01325 or HK05_RS07875. MetaNetX MNXR1871.
- H+ + trans-Hexadec-2-enoyl-CoA + NADH → NAD+ + Palmitoyl-CoA (n-C16:0CoA) in the cytoplasm. acyl-CoA dehydrogenase (hexadecanoyl-CoA), irreversible (EC 1.3.8.7, 1.3.8.8), encoded by HK05_RS06770 or HK05_RS03265 or HK05_RS23925 or HK05_RS21735 or HK05_RS02340 or HK05_RS21040. MetaNetX MNXR423.
- (3S)-3-Hydroxyadipyl-CoA + NAD+ → H+ + NADH + 3-Oxoadipyl-CoA in the cytoplasm. 3-hydroxyadipyl-CoA dehydrogenase (NADH) (EC 1.1.1.35), encoded by (HK05_RS23100 or HK05_RS23110 or HK05_RS22775 or HK05_RS03570) and HK05_RS22775. MetaNetX MNXR60328.
- Acetyl-ACP + H+ + Malonyl-[acyl-carrier protein] → acyl carrier protein + Acetoacetyl-ACP + CO2 in the cytoplasm. beta-ketoacyl-ACP synthase (EC 2.3.1.41), encoded by (HK05_RS16100 or HK05_RS20585) and (HK05_RS01225 or HK05_RS16505 or HK05_RS17325 or HK05_RS16515). MetaNetX MNXR83172.
- Acetoacetyl-ACP + H+ + NADPH ⇌ (3R)-3-Hydroxyacyl-[acyl-carrier protein] + NADP+ in the cytoplasm. 3-oxoacyl-[acyl-carrier-protein] reductase (n-C4:0) (EC 1.1.1.100), encoded by HK05_RS15160 or HK05_RS19730 or HK05_RS20140 or HK05_RS13540 or HK05_RS21875 or HK05_RS16495 or HK05_RS21870 or HK05_RS08955 or HK05_RS00020 or HK05_RS14790 or HK05_RS22445 or HK05_RS24265 or HK05_RS02010 or HK05_RS00875 or HK05_RS05120 or HK05_RS19280 or HK05_RS07495 or HK05_RS24895. MetaNetX MNXR74285.

Subsystem: Fatty acid synthesis